Aliivibrio_sp_S50_bc45_testmultiplegenomes (TheMEMOLab/SalmonMicrobialGenomeAtlas_SMGA): genome-scale metabolic model of an organism or community that the file does not name
File Aliivibrio_sp_S50_bc45_testmultiplegenomes.mat in the GitHub repository TheMEMOLab/SalmonMicrobialGenomeAtlas_SMGA.

The model has 1374 reactions, 1205 metabolites and 1007 genes. Metabolites by compartment: cytosol 1081, extracellular space 124.
The model file names no subsystems; reactions are grouped by the subsystem or pathway that their identifiers have in BiGG, VMH, KEGG or MetaCyc, so a group may be only a fragment of its pathway.

Subsystems (reactions, genes):
- Reactions with no subsystem: 316, 244
- Transport: 145, 222
- Exchange/demand reaction: 117, 0
- Purine metabolism: 77, 70
- Pyrimidine metabolism: 64, 36
- Fatty acid biosynthesis: 35, 21
- Glycine, serine and threonine metabolism: 29, 38
- Arginine and proline metabolism: 27, 44
- Porphyrin and chlorophyll metabolism: 23, 15
- Lipopolysaccharide biosynthesis: 21, 24
- Alanine, aspartate and glutamate metabolism: 20, 28
- Phenylalanine, tyrosine and tryptophan biosynthesis: 20, 18
- Fatty acid elongation: 19, 7
- Glycolysis / Gluconeogenesis: 17, 28
- Amino sugar and nucleotide sugar metabolism: 17, 23
- Ubiquinone and other terpenoid-quinone biosynthesis: 17, 17
- Pentose phosphate pathway: 17, 19
- Cysteine and methionine metabolism: 16, 13
- Histidine metabolism: 15, 14
- Nicotinate and nicotinamide metabolism: 14, 20
- Folate biosynthesis: 14, 14
- Pantothenate and CoA biosynthesis: 12, 10
- Vitamin B6 metabolism: 12, 9
- Lysine biosynthesis: 12, 8
- Terpenoid backbone biosynthesis: 12, 11
- Pyruvate metabolism: 11, 11
- Citrate cycle (TCA cycle): 11, 9
- Galactose metabolism: 11, 15
- Valine, leucine and isoleucine biosynthesis: 11, 11
- Exchange and demand reactions: 10, 0
- Thiamine metabolism: 10, 10
- Glyoxylate and dicarboxylate metabolism: 9, 11
- Riboflavin metabolism: 9, 10
- Fatty Acid Degradation: 9, 7
- Pentose and glucuronate interconversions: 9, 8
- One carbon pool by folate: 9, 7
- Starch and sucrose metabolism: 8, 6
- biotin biosynthesis I: 8, 10
- Nitrogen metabolism: 7, 11
- Methane metabolism: 7, 9
- Biotin metabolism: 7, 6
- Peptidoglycan biosynthesis: 7, 5
- Propanoate metabolism: 6, 10
- molybdenum cofactor biosynthesis: 6, 7
- Glutathione metabolism: 5, 12
- superpathway of chorismate metabolism: 5, 4
- Glycerophospholipid metabolism: 5, 5
- Streptomycin biosynthesis: 5, 1
- Phenylalanine metabolism: 4, 11
- Lysine degradation: 4, 3
- Valine, leucine and isoleucine degradation: 4, 5
- Fructose and mannose metabolism: 4, 4
- D-Glutamine and D-glutamate metabolism: 3, 3
- Glycerolipid metabolism: 3, 8
- Sulfur metabolism: 3, 7
- Carbon fixation in photosynthetic organisms: 3, 4
- Taurine and hypotaurine metabolism: 2, 3
- D-Alanine metabolism: 2, 3
- Carbon fixation pathways in prokaryotes: 2, 5
- Tryptophan metabolism: 2, 1
- beta-Alanine metabolism: 2, 3
- Inositol phosphate metabolism: 2, 1
- adenosylcobalamin biosynthesis II (aerobic): 2, 1
- long-chain fatty acid activation: 2, 4
- glycerol-3-phosphate to cytochrome bo oxidase electron transfer: 2, 4
- Lipid A-core biosynthesis (E. coli K-12): 2, 2
- aerobic respiration I (cytochrome c): 2, 10
- thiazole biosynthesis II (aerobic bacteria): 2, 2
- bis(guanylyl molybdenum cofactor) biosynthesis: 2, 1
- (aminomethyl)phosphonate degradation: 1, 1
- iron reduction and absorption: 1, 0
- pyruvate fermentation to acetate and lactate I: 1, 4
- superoxide radicals degradation: 1, 1
- pentose phosphate pathway (oxidative branch) I: 1, 1
- glycerol degradation V: 1, 1
- Butanoate metabolism: 1, 4
- superpathway of (Kdo)2-lipid A biosynthesis: 1, 1
- sedoheptulose bisphosphate bypass: 1, 1
- L-lysine biosynthesis I: 1, 1
- Aminobenzoate degradation: 1, 2
- Biosynthesis of siderophore group nonribosomal peptides: 1, 4
- Cyanoamino acid metabolism: 1, 1
- 2-deoxy-D-glucose 6-phosphate degradation: 1, 1
- Tyrosine metabolism: 1, 1
- rubber biosynthesis: 1, 1
- superpathway of purine nucleotides de novo biosynthesis II: 1, 1
- formaldehyde oxidation II (glutathione-dependent): 1, 2
- ophiobolin F biosynthesis: 1, 1
- 1,3-propanediol biosynthesis (engineered): 1, 1
- glycerol degradation I: 1, 1
- S-adenosyl-L-methionine cycle I: 1, 1
- 9-decynoate biosynthesis: 1, 4
- enterobacterial common antigen biosynthesis: 1, 1
- L-ascorbate degradation I (bacterial, anaerobic): 1, 1
- ATP biosynthesis: 1, 9
- superpathway of histidine, purine, and pyrimidine biosynthesis: 1, 1
- sporopollenin precursors biosynthesis: 1, 1
- Biosynthesis of unsaturated fatty acids: 1, 1
- superpathway of methylglyoxal degradation: 1, 1
- spermine and spermidine degradation I: 1, 1
- bis(tungstenpterin) cofactor biosynthesis: 1, 3
- superpathway of phospholipid biosynthesis I (bacteria): 1, 1
- heterolactic fermentation: 1, 1
- S-methyl-5'-thioadenosine degradation III: 1, 2
- base-degraded thiamine salvage: 1, 2
- thiamine diphosphate biosynthesis I (E. coli): 1, 2
- lipoate biosynthesis and incorporation III (Bacillus): 1, 1
- L-lysine degradation VII: 1, 0
- guanylyl molybdenum cofactor biosynthesis: 1, 1
- glycogen degradation I: 1, 1
- UDP-N-acetyl-beta-L-fucosamine biosynthesis: 1, 1
- biotin biosynthesis II: 1, 1
- thiazole biosynthesis I (facultative anaerobic bacteria): 1, 1
- methylerythritol phosphate pathway I: 1, 1
- methanogenesis from H2 and CO2: 1, 2
- prenylated FMNH2 biosynthesis: 1, 1

Biomass reaction GramNegativeBiomass auto biomass: 40.1102 ATP + 35.5403 H2O + 0.00280616 Thiamine diphosphate + 0.00280616 Riboflavin + 0.00280616 Nicotinamide adenine dinucleotide + 0.00280616 Fe2+ + 0.00280616 Iron (Fe3+) + 0.00280616 Nicotinamide adenine dinucleotide phosphate + 0.219088 L-Glutamate + 0.219088 L-Glutamine + 0.00280616 Reduced glutathione + 0.00280616 Coenzyme A + 0.0908319 UTP + 0.00280616 FMN + 0.00280616 Flavin adenine dinucleotide oxidized + 0.00280616 Pyridoxal 5'-phosphate + 0.127801 L-Methionine + 0.00280616 S-Adenosyl-L-methionine + 0.179456 L-Serine + 0.427934 L-Alanine + 0.00280616 Protoheme + 0.135407 GTP + 0.200831 L-Aspartate + 0.50987 Glycine + 0.00280616 UDP-N-acetyl-D-glucosamine + 0.285438 L-Lysine + 0.200831 L-Asparagine + 0.0841036 CTP + 0.00280616 Sulfate + 0.246697 L-Arginine + 0.00280616 Putrescine + 0.0472019 L-Tryptophan + 0.154519 L-Phenylalanine + 0.120677 L-Tyrosine + 0.211073 L-Threonine + 0.0761465 L-Cysteine + 0.00280616 5,6,7,8-Tetrahydrofolate + 0.00280616 10-Formyltetrahydrofolate + 0.00280616 5-Methyltetrahydrofolate + 0.00280616 Biotin + 0.0195795 DATP + 0.0792636 L-Histidine + 0.352233 L-Valine + 0.184355 L-Proline + 0.00280616 Adenosylcobalamin + 0.0124655 DGTP + 0.0195795 DTTP + 0.0124655 DCTP + 0.00280616 Siroheme + 0.0250106 Undecaprenyl diphosphate + 0.00280616 Zinc + 0.00280616 Spermidine + 0.00280616 Potassium + 0.375389 L-Leucine + 0.241799 L-Isoleucine + 0.00280616 ACP + 0.00280616 Calcium + 0.00280616 Copper + 0.00280616 Manganese + 0.0311453 Phosphatidylethanolamine (dioctadecanoyl, n-C18:0) + 0.0311453 Phosphatidylglycerol (dioctadecanoyl, n-C18:0) + 0.00280616 Chloride + 0.00280616 Co2+ + 0.00280616 Ubiquinone-8 + 0.00280616 Menaquinone 8 + 0.00280616 2-Demethylmenaquinone 8 + 0.0250106 Core oligosaccharide lipid A + 0.00280616 Magnesium + 0.0250106 PGP + 0.0311453 Cardiolipin (tetraoctadecanoyl, n-C18:0) + proteinsynth + dnarep + rnatrans => 40 H+ + 40 ADP + 39.9972 Phosphate + Biomass: total + 0.484608 Diphosphate + 0.00280616 5,6-Dimethylbenzimidazole + 0.00280616 Cobinamide + 0.00280616 Apoprotein + 0.0250106 PGPm1